One subsystem of 1348662.3 (emmamglass/ProbioticsAndWomensHealth), a genome-scale metabolic model of Corynebacterium argentoratense DSM 44202: 4 reactions and 5 genes.
The model file names no subsystems; reactions are grouped by the subsystem or pathway that their identifiers have in BiGG, VMH, KEGG or MetaCyc, so a group may be only a fragment of its pathway.
Identifiers like fre:Franean1_0296 are KEGG genes, often of other species, which seem to stand in for this genome's matching genes.

reaction | equation | compartment | EC | gene rule | PMID
D-Glutamine amidohydrolase | D-Glutamine + H2O -> D-Glutamate + NH3 | cytosol | 3.5.1.2, 3.5.1.35, 3.5.1.38 | fre:Franean1_0296 | -
Glutamate Racemase | L-Glutamate <-> D-Glutamate | cytosol | 5.1.1.3 | caz:CARG_01555 | -
UDP-N-acetylmuramoyl-L-alanine:D-glutamate ligase(ADP-forming) | UDP-N-acetylmuramoyl-L-alanine + ATP + D-Glutamate -> UDP-N-acetylmuramoyl-L-alanyl-D-glutamate + ADP + Phosphate + H+ | cytosol | 6.3.2.9 | caz:CARG_06665 | -
UDP-N-acetylmuramate:L-alanine ligase (ADP-forming) | L-Alanine + UDP-MurNAc + ATP -> UDP-N-acetylmuramoyl-L-alanine + ADP + Phosphate + H+ | cytosol | 6.3.2.8 | ndk:I601_2734 or caz:CARG_06650 | -

Genes: fre:Franean1_0296, ndk:I601_2734, caz:CARG_06650, caz:CARG_01555, caz:CARG_06665

Subsystem: D-Glutamine and D-glutamate metabolism